Metabolic pathways - Prevotella sp. oral taxon 299 (part 3 of 4)
KEGG pathway pro01100
Organism: Prevotella sp. oral taxon 299 (Prokaryotes > Bacteria > Bacteroidota > Prevotella)
Derived from the reference map by orthology, which does not show that the pathway is active here.

Serine biosynthesis, glycerate-3P => serine (module M00020, partly present)
(1) 3-Phospho-D-glycerate <=> 3-Phosphonooxypyruvate. 3-Phospho-D-glycerate + NAD+ <=> 3-Phosphonooxypyruvate + NADH + H+ (R01513, EC 1.1.1.95). Catalysed by D-3-phosphoglycerate dehydrogenase / 2-oxoglutarate reductase: HMPREF0669_01300.
(2) 3-Phosphonooxypyruvate <=> O-Phospho-L-serine. O-Phospho-L-serine + 2-Oxoglutarate <=> 3-Phosphonooxypyruvate + L-Glutamate (R04173, EC 2.6.1.52). Catalysed by phosphoserine aminotransferase: HMPREF0669_01298.
(3) O-Phospho-L-serine <=> L-Serine. Reaction R00582. No gene is listed for this step.

Methionine degradation (module M00035, partly present)
(1) L-Methionine <=> S-Adenosyl-L-methionine. Orthophosphate + Diphosphate + S-Adenosyl-L-methionine <=> ATP + L-Methionine + H2O (R00177, EC 2.5.1.6). Catalysed by S-adenosylmethionine synthetase: HMPREF0669_00664.
(2) S-Adenosyl-L-methionine <=> S-Adenosyl-L-homocysteine. S-Adenosyl-L-methionine + DNA cytosine <=> S-Adenosyl-L-homocysteine + 5-Methylcytosine in DNA (R04858, EC 2.1.1.37). Catalysed by DNA (cytosine-5)-methyltransferase 1: HMPREF0669_00241.
(3) S-Adenosyl-L-homocysteine <=> L-Homocysteine. Reaction R00192. No gene is listed for this step.
(4) L-Serine + L-Homocysteine <=> L-Cystathionine. Reaction R01290. No gene is listed for this step.

Glycogen degradation, glycogen => glucose-6P (module M00855, partly present)
(1) Starch <=> D-Glucose 1-phosphate. Starch + Orthophosphate <=> Amylose + D-Glucose 1-phosphate (R02111, EC 2.4.1.1). Catalysed by glycogen phosphorylase: HMPREF0669_01966; 4-alpha-glucanotransferase: HMPREF0669_01043.
(2) D-Glucose 1-phosphate <=> D-Glucose 6-phosphate (R08639, EC 5.4.2.2). Catalysed by phosphoglucomutase: HMPREF0669_00354.

Guanine ribonucleotide degradation, GMP => Urate (module M00959, partly present)
(1) GMP <=> Guanosine. GMP + H2O <=> Guanosine + Orthophosphate (R01227, EC 3.1.3.5). Catalysed by 5'-nucleotidase: HMPREF0669_01479; 5'/3'-nucleotidase: HMPREF0669_01936.
(2) Guanosine <=> Guanine. Guanosine + Orthophosphate <=> Guanine + alpha-D-Ribose 1-phosphate (R02147, EC 2.4.2.1). Catalysed by purine-nucleoside phosphorylase: HMPREF0669_01603; purine-nucleoside/S-methyl-5'-thioadenosine phosphorylase / adenosine deaminase: HMPREF0669_01109.
(3) Guanine <=> Xanthine. Reaction R01676. No gene is listed for this step.
(4) Xanthine <=> Urate. Reaction R02103 or R02107. No gene is listed for this step.

Further reactions
* 2-Oxoglutarate <=> L-Glutamate. L-Glutamate + NADP+ + H2O <=> 2-Oxoglutarate + Ammonia + NADPH + H+ (R00248, EC 1.4.1.4). Catalysed by glutamate dehydrogenase (NADP+): HMPREF0669_00505, HMPREF0669_01764.
* 5'-Methylthioadenosine <=> 5-Methylthio-D-ribose. 5'-Methylthioadenosine + H2O <=> Adenine + 5-Methylthio-D-ribose (R01401, EC 3.2.2.9). Catalysed by adenosylhomocysteine nucleosidase: HMPREF0669_01523.
* 5'-Methylthioadenosine <=> S-Methyl-5-thio-D-ribose 1-phosphate. 5'-Methylthioadenosine + Orthophosphate <=> Adenine + S-Methyl-5-thio-D-ribose 1-phosphate (R01402, EC 2.4.2.28). Catalysed by purine-nucleoside/S-methyl-5'-thioadenosine phosphorylase / adenosine deaminase: HMPREF0669_01109.
* (S)-3-Methyl-2-oxopentanoic acid <=> L-Isoleucine. L-Isoleucine + 2-Oxoglutarate <=> (S)-3-Methyl-2-oxopentanoic acid + L-Glutamate (R02199, EC 2.6.1.42). Catalysed by branched-chain amino acid aminotransferase: HMPREF0669_00454.
* CTP + D-Ribitol 5-phosphate <=> CDP-ribitol. CTP + D-Ribitol 5-phosphate <=> Diphosphate + CDP-ribitol (R02921, EC 2.7.7.40). Catalysed by D-ribitol-5-phosphate cytidylyltransferase: HMPREF0669_00734.
* Hydrogenobyrinate a,c diamide <=> Cob(II)yrinate a,c diamide. Hydrogenobyrinate a,c diamide + Cobalt ion + ATP + H2O <=> Cob(II)yrinate a,c diamide + Orthophosphate + ADP + H+ (R05227, EC 6.6.1.2). Catalysed by cobaltochelatase CobN: HMPREF0669_01837.
* 3-(Imidazol-4-yl)-2-oxopropyl phosphate <=> L-Histidinol phosphate. L-Histidinol phosphate + 2-Oxoglutarate <=> 3-(Imidazol-4-yl)-2-oxopropyl phosphate + L-Glutamate (R03243, EC 2.6.1.9). Catalysed by histidinol-phosphate aminotransferase: HMPREF0669_00711, HMPREF0669_01901.
* Hydroxypyruvate <=> D-Glycerate. D-Glycerate + NAD+ <=> Hydroxypyruvate + NADH + H+ (R01388, EC 1.1.1.29). Catalysed by glycerate dehydrogenase: HMPREF0669_01294.
* L-Glutamate <=> L-Glutamyl-tRNA(Glu). tRNA(Glu) + L-Glutamate + ATP <=> L-Glutamyl-tRNA(Glu) + Diphosphate + AMP (R05578, EC 6.1.1.17). Catalysed by glutamyl-tRNA synthetase: HMPREF0669_01434.
* Hydroxymethylbilane <=> Uroporphyrinogen III. Hydroxymethylbilane <=> Uroporphyrinogen III + H2O (R03165, EC 4.2.1.75). Catalysed by uroporphyrinogen-III synthase: HMPREF0669_00666.
* Coproporphyrinogen III <=> Protoporphyrinogen IX. Coproporphyrinogen III + 2 S-Adenosyl-L-methionine <=> Protoporphyrinogen IX + 2 CO2 + 2 L-Methionine + 2 5'-Deoxyadenosine (R06895, EC 1.3.98.3). Catalysed by oxygen-independent coproporphyrinogen III oxidase: HMPREF0669_01734.
* Protoporphyrinogen IX <=> Protoporphyrin. Protoporphyrinogen IX + 3 Oxygen <=> Protoporphyrin + 3 Hydrogen peroxide (R03222, EC 1.3.3.4). Catalysed by protoporphyrinogen/coproporphyrinogen III oxidase: HMPREF0669_01735.
* 2-Phosphoglycolate <=> Glycolate. 2-Phosphoglycolate + H2O <=> Glycolate + Orthophosphate (R01334, EC 3.1.3.18). Catalysed by phosphoglycolate phosphatase: HMPREF0669_00234, HMPREF0669_00756.
* Uridine <=> alpha-D-Ribose 1-phosphate. Uridine + Orthophosphate <=> Uracil + alpha-D-Ribose 1-phosphate (R01876, EC 2.4.2.3). Catalysed by uridine phosphorylase: HMPREF0669_01550.
* 2-Methoxy-6-all-trans-polyprenyl-1,4-benzoquinol <=> 5-Methoxy-2-methyl-3-(all-trans-polyprenyl)benzene-1,4-diol. S-Adenosyl-L-methionine + 2-Methoxy-6-all-trans-polyprenyl-1,4-benzoquinol <=> S-Adenosyl-L-homocysteine + 5-Methoxy-2-methyl-3-(all-trans-polyprenyl)benzene-1,4-diol (R09737, EC 2.1.1.201). Catalysed by demethylmenaquinone methyltransferase / 2-methoxy-6-polyprenyl-1,4-benzoquinol methylase: HMPREF0669_00500.
* UDP-glucose <=> UDP-glucuronate. UDP-glucose + H2O + 2 NAD+ <=> UDP-glucuronate + 2 NADH + 2 H+ (R00286, EC 1.1.1.22). Catalysed by UDPglucose 6-dehydrogenase: HMPREF0669_00520.
* Coproporphyrinogen III <=> Coproporphyrin III. Coproporphyrinogen III + 3 Oxygen <=> Coproporphyrin III + 3 Hydrogen peroxide (R04178, EC 1.3.3.15). Catalysed by protoporphyrinogen/coproporphyrinogen III oxidase: HMPREF0669_01735.
* Nicotinate D-ribonucleotide <=> Deamino-NAD+. ATP + Nicotinate D-ribonucleotide <=> Diphosphate + Deamino-NAD+ (R03005, EC 2.7.7.18). Catalysed by nicotinate-nucleotide adenylyltransferase: HMPREF0669_00744.
* Deamino-NAD+ <=> NAD+. ATP + Deamino-NAD+ + L-Glutamine + H2O <=> AMP + Diphosphate + NAD+ + L-Glutamate (R00257, EC 6.3.5.1). Catalysed by NAD+ synthase (glutamine-hydrolysing): HMPREF0669_00557.
* L-Leucine <=> 4-Methyl-2-oxopentanoate. L-Leucine + 2-Oxoglutarate <=> 4-Methyl-2-oxopentanoate + L-Glutamate (R01090, EC 2.6.1.42). Catalysed by branched-chain amino acid aminotransferase: HMPREF0669_00454.
* Oxaloacetate <=> Phosphoenolpyruvate. ATP + Oxaloacetate <=> ADP + Phosphoenolpyruvate + CO2 (R00341, EC 4.1.1.49). Catalysed by phosphoenolpyruvate carboxykinase (ATP): HMPREF0669_00767.
* Oxaloacetate <=> L-Aspartate. L-Aspartate + 2-Oxoglutarate <=> Oxaloacetate + L-Glutamate (R00355, EC 2.6.1.1). Catalysed by aspartate aminotransferase: HMPREF0669_00355, HMPREF0669_01123.
* Anthraniloyl-CoA <=> 2-Methylquinolin-4-ol. Anthraniloyl-CoA + 2 Malonyl-CoA <=> 2-Methylquinolin-4-ol + 3 CO2 + 3 CoA (R12049, EC 2.3.1.-). Catalysed by acyl carrier protein: HMPREF0669_00907, HMPREF0669_01699.
* Indoleglycerol phosphate <=> Indole. Indoleglycerol phosphate <=> Indole + D-Glyceraldehyde 3-phosphate (R02340, EC 4.2.1.20). Catalysed by tryptophan synthase beta chain: HMPREF0669_00148.
* Nitric oxide <=> Nitrous oxide. 2 Nitric oxide + 2 Ferrocytochrome c + 2 H+ <=> Nitrous oxide + 2 Ferricytochrome c + H2O (R00294, EC 1.7.2.5). Catalysed by nitric oxide reductase subunit B: HMPREF0669_01421.
* Acetate <=> Acetyl-CoA. ATP + Acetate + CoA <=> AMP + Diphosphate + Acetyl-CoA (R00235, EC 6.2.1.1). Catalysed by acetyl-CoA synthetase: HMPREF0669_00675.
* 2-Oxo-3-hydroxy-4-phosphobutanoate <=> O-Phospho-4-hydroxy-L-threonine. O-Phospho-4-hydroxy-L-threonine + 2-Oxoglutarate <=> 2-Oxo-3-hydroxy-4-phosphobutanoate + L-Glutamate (R05085, EC 2.6.1.52). Catalysed by phosphoserine aminotransferase: HMPREF0669_01298.
* O-Phospho-4-hydroxy-L-threonine <=> 2-Amino-3-oxo-4-phosphonooxybutyrate. O-Phospho-4-hydroxy-L-threonine + NAD+ <=> 2-Amino-3-oxo-4-phosphonooxybutyrate + NADH + H+ (R05681, EC 1.1.1.262). Catalysed by 4-hydroxythreonine-4-phosphate dehydrogenase: HMPREF0669_00511.
* 2-Amino-3-oxo-4-phosphonooxybutyrate <=> 3-Amino-2-oxopropyl phosphate. 2-Amino-3-oxo-4-phosphonooxybutyrate <=> 3-Amino-2-oxopropyl phosphate + CO2 (R07406, EC 1.1.1.262). Catalysed by 4-hydroxythreonine-4-phosphate dehydrogenase: HMPREF0669_00511.
* Thiamin monophosphate <=> Thiamine. Thiamin monophosphate + H2O <=> Thiamine + Orthophosphate (R02135, EC 3.1.3.1, 3.1.3.100). Catalysed by alkaline phosphatase: HMPREF0669_01077; ribosome biogenesis GTPase / thiamine phosphate phosphatase: HMPREF0669_01244.
* Thiamine <=> Thiamin diphosphate. ATP + Thiamine <=> AMP + Thiamin diphosphate (R00619, EC 2.7.6.2). Catalysed by thiamine pyrophosphokinase: HMPREF0669_01481.
* Pimeloyl-[acyl-carrier protein] <=> 8-Amino-7-oxononanoate. Pimeloyl-[acyl-carrier protein] + L-Alanine <=> 8-Amino-7-oxononanoate + Acyl-carrier protein + CO2 (R10124, EC 2.3.1.47). Catalysed by 8-amino-7-oxononanoate synthase: HMPREF0669_00252.
* Pimeloyl-CoA <=> 8-Amino-7-oxononanoate. Pimeloyl-CoA + L-Alanine <=> 8-Amino-7-oxononanoate + CoA + CO2 (R03210, EC 2.3.1.47). Catalysed by 8-amino-7-oxononanoate synthase: HMPREF0669_00252.
* L-Threonine <=> 2-Oxobutanoate. L-Threonine <=> 2-Oxobutanoate + Ammonia (R00996, EC 4.3.1.19). Catalysed by threonine dehydratase: HMPREF0669_00031.
* (Gal)1 (GlcNAc)2 (S)1 <=> (Gal)1 (GlcNAc)1 (S)1. G13074 + H2O <=> G01391 + N-Acetyl-D-glucosamine (R07809, EC 3.2.1.52). Catalysed by hexosaminidase: HMPREF0669_00577, HMPREF0669_00654, HMPREF0669_00835, HMPREF0669_01068, HMPREF0669_01192, HMPREF0669_01749.
* (Gal)1 (GlcNAc)2 (S)2 <=> (Gal)1 (GlcNAc)1 (S)1. G13073 + H2O <=> G01391 + N-Acetyl-D-glucosamine 6-sulfate (R07810, EC 3.2.1.52). Catalysed by hexosaminidase: HMPREF0669_00577, HMPREF0669_00654, HMPREF0669_00835, HMPREF0669_01068, HMPREF0669_01192, HMPREF0669_01749.
* S-Adenosyl-L-homocysteine <=> S-Ribosyl-L-homocysteine. S-Adenosyl-L-homocysteine + H2O <=> S-Ribosyl-L-homocysteine + Adenine (R00194, EC 3.2.2.9). Catalysed by adenosylhomocysteine nucleosidase: HMPREF0669_01523.
* 7,8-Dihydroneopterin 3'-triphosphate <=> 6-Pyruvoyltetrahydropterin. 7,8-Dihydroneopterin 3'-triphosphate <=> 6-Pyruvoyltetrahydropterin + Triphosphate (R04286, EC 4.2.3.12). Catalysed by 6-pyruvoyltetrahydropterin/6-carboxytetrahydropterin synthase: HMPREF0669_00333.
* L-Serine <=> O-Acetyl-L-serine. L-Serine + Acetyl-CoA <=> O-Acetyl-L-serine + CoA (R00586, EC 2.3.1.30). Catalysed by serine O-acetyltransferase: HMPREF0669_00265.
* UDP-N-acetyl-alpha-D-glucosamine <=> UDP-N-acetyl-3-(1-carboxyvinyl)-D-glucosamine. Phosphoenolpyruvate + UDP-N-acetyl-alpha-D-glucosamine <=> UDP-N-acetyl-3-(1-carboxyvinyl)-D-glucosamine + Orthophosphate (R00660, EC 2.5.1.7). Catalysed by UDP-N-acetylglucosamine 1-carboxyvinyltransferase: HMPREF0669_00739.
* UDP-N-acetyl-3-(1-carboxyvinyl)-D-glucosamine <=> UDP-N-acetylmuramate. UDP-N-acetylmuramate + NAD+ <=> UDP-N-acetyl-3-(1-carboxyvinyl)-D-glucosamine + NADH + H+ (R03191, EC 1.3.1.98). Catalysed by UDP-N-acetylmuramate dehydrogenase: HMPREF0669_01656.
* UDP-N-acetyl-3-(1-carboxyvinyl)-D-glucosamine <=> UDP-N-acetylmuramate. UDP-N-acetylmuramate + NADP+ <=> UDP-N-acetyl-3-(1-carboxyvinyl)-D-glucosamine + NADPH + H+ (R03192, EC 1.3.1.98). Catalysed by UDP-N-acetylmuramate dehydrogenase: HMPREF0669_01656.
* Ammonia <=> L-Glutamine. ATP + L-Glutamate + Ammonia <=> ADP + Orthophosphate + L-Glutamine (R00253, EC 6.3.1.2). Catalysed by glutamine synthetase: HMPREF0669_01409.
* N-(5-Phospho-D-ribosyl)anthranilate <=> 1-(2-Carboxyphenylamino)-1-deoxy-D-ribulose 5-phosphate (R03509, EC 5.3.1.24). Catalysed by phosphoribosylanthranilate isomerase: HMPREF0669_00078.
* Indoleglycerol phosphate <=> L-Tryptophan. L-Serine + Indoleglycerol phosphate <=> L-Tryptophan + D-Glyceraldehyde 3-phosphate + H2O (R02722, EC 4.2.1.20). Catalysed by tryptophan synthase beta chain: HMPREF0669_00148.
* (2R)-3-Sulfolactate <=> 3-Sulfopyruvate. (2R)-3-Sulfolactate + NAD+ <=> 3-Sulfopyruvate + NADH + H+ (R07136, EC 1.1.1.37). Catalysed by malate dehydrogenase: HMPREF0669_01467.
* L-Tyrosine <=> 3-(4-Hydroxyphenyl)pyruvate. L-Tyrosine + 2-Oxoglutarate <=> 3-(4-Hydroxyphenyl)pyruvate + L-Glutamate (R00734, EC 2.6.1.1, 2.6.1.9). Catalysed by aspartate aminotransferase: HMPREF0669_00355, HMPREF0669_01123; histidinol-phosphate aminotransferase: HMPREF0669_00711, HMPREF0669_01901.
* L-Serine <=> Pyruvate. L-Serine <=> Pyruvate + Ammonia (R00220, EC 4.3.1.19). Catalysed by threonine dehydratase: HMPREF0669_00031.
* Decaprenol phosphate + UDP-N-acetyl-D-glucosamine <=> GlcNAc-pyrophosphoryldecaprenol. UDP-N-acetyl-D-glucosamine + Decaprenol phosphate <=> UMP + GlcNAc-pyrophosphoryldecaprenol (R12075, EC 2.7.8.35). Catalysed by UDP-GlcNAc:undecaprenyl-phosphate/decaprenyl-phosphate GlcNAc-1-phosphate transferase: HMPREF0669_01320.
* L-Arginine <=> Agmatine. L-Arginine <=> Agmatine + CO2 (R00566, EC 4.1.1.19). Catalysed by arginine decarboxylase: HMPREF0669_01387.
* 1-Acyl-sn-glycerol 3-phosphate <=> Phosphatidate. Phosphatidate + CoA <=> 1-Acyl-sn-glycerol 3-phosphate + Acyl-CoA (R02241, EC 2.3.1.51). Catalysed by 1-acyl-sn-glycerol-3-phosphate acyltransferase: HMPREF0669_00145.
* N-Acetylmuramic acid alpha-1-phosphate <=> UDP-N-acetylmuramate. N-Acetylmuramic acid alpha-1-phosphate + UTP <=> UDP-N-acetylmuramate + Diphosphate (R11025, EC 2.7.7.99). Catalysed by N-acetyl-alpha-D-muramate 1-phosphate uridylyltransferase: HMPREF0669_00469.
* Chorismate <=> Prephenate (R01715, EC 5.4.99.5). Catalysed by chorismate mutase: HMPREF0669_01736.
* Phenylpyruvate <=> L-Phenylalanine. L-Phenylalanine + 2-Oxoglutarate <=> Phenylpyruvate + L-Glutamate (R00694, EC 2.6.1.1, 2.6.1.9). Catalysed by aspartate aminotransferase: HMPREF0669_00355, HMPREF0669_01123; histidinol-phosphate aminotransferase: HMPREF0669_00711, HMPREF0669_01901.
* alpha-D-Glucose 6-phosphate <=> D-Glucose 1-phosphate. D-Glucose 1-phosphate <=> alpha-D-Glucose 6-phosphate (R00959, EC 5.4.2.2). Catalysed by phosphoglucomutase: HMPREF0669_00354.
* Nitrite <=> Ammonia. Ammonia + 2 H2O + 6 Ferricytochrome c <=> Nitrite + 6 Ferrocytochrome c + 6 H+ (R05712, EC 1.7.2.2). Catalysed by nitrite reductase (cytochrome c-552): HMPREF0669_00945; cytochrome c nitrite reductase small subunit: HMPREF0669_00944.
* UDP-N-acetyl-alpha-D-glucosamine <=> UDP-N-acetyl-D-mannosamine (R00420, EC 5.1.3.14). Catalysed by UDP-N-acetylglucosamine 2-epimerase (non-hydrolysing): HMPREF0669_00392.
* Hexadecanoic acid <=> Palmitoyl-CoA. ATP + Hexadecanoic acid + CoA <=> AMP + Palmitoyl-CoA + Diphosphate (R01280, EC 6.2.1.3). Catalysed by long-chain-fatty-acid---CoA ligase: HMPREF0669_00312, HMPREF0669_01450.
* Ubiquinone + NADH + H+ => Ubiquinol + NAD+. Ubiquinone + NADH + H+ + 4 H+ <=> Ubiquinol + NAD+ + 4 H+ (R11945, EC 7.1.1.2). Catalysed by NADH-quinone oxidoreductase subunit A: HMPREF0669_01539; NADH-quinone oxidoreductase subunit B: HMPREF0669_01540; NADH-quinone oxidoreductase subunit H: HMPREF0669_01542; NADH-quinone oxidoreductase subunit I: HMPREF0669_01543; NADH-quinone oxidoreductase subunit J: HMPREF0669_01544; NADH-quinone oxidoreductase subunit K: HMPREF0669_01545; NADH-quinone oxidoreductase subunit L: HMPREF0669_01546; NADH-quinone oxidoreductase subunit M: HMPREF0669_01547; NADH-quinone oxidoreductase subunit N: HMPREF0669_01548; NADH-quinone oxidoreductase subunit C/D: HMPREF0669_01541.
* D-Ribose 5-phosphate <=> 5-Phospho-alpha-D-ribose 1-diphosphate. ATP + D-Ribose 5-phosphate <=> AMP + 5-Phospho-alpha-D-ribose 1-diphosphate (R01049, EC 2.7.6.1). Catalysed by ribose-phosphate pyrophosphokinase: HMPREF0669_00579.
* D-Ribose 5-phosphate + D-Glyceraldehyde 3-phosphate + L-Glutamine <=> Pyridoxal phosphate. D-Ribose 5-phosphate + D-Glyceraldehyde 3-phosphate + L-Glutamine <=> Pyridoxal phosphate + L-Glutamate + 3 H2O + Orthophosphate (R10089, EC 4.3.3.6). Catalysed by pyridoxal 5'-phosphate synthase pdxS subunit: HMPREF0669_01623; pyridoxal 5'-phosphate synthase pdxT subunit: HMPREF0669_01624.
* Malonyl-[acyl-carrier protein] + Hexadecanoyl-[acp] <=> 3-Oxostearoyl-[acp]. Hexadecanoyl-[acp] + Malonyl-[acyl-carrier protein] <=> 3-Oxostearoyl-[acp] + Acyl-carrier protein + CO2 (R07762, EC 2.3.1.179). Catalysed by 3-oxoacyl-[acyl-carrier-protein] synthase II: HMPREF0669_00906.
* 3-Oxostearoyl-[acp] <=> (3R)-3-Hydroxyoctadecanoyl-[acyl-carrier protein]. 3-Oxostearoyl-[acp] + NADPH + H+ <=> (3R)-3-Hydroxyoctadecanoyl-[acyl-carrier protein] + NADP+ (R07763, EC 1.1.1.100). Catalysed by 3-oxoacyl-[acyl-carrier protein] reductase: HMPREF0669_00317.
* (2E)-Octadecenoyl-[acp] <=> Octadecanoyl-[acyl-carrier protein]. (2E)-Octadecenoyl-[acp] + NADH + H+ <=> Octadecanoyl-[acyl-carrier protein] + NAD+ (R07765, EC 1.3.1.9). Catalysed by enoyl-[acyl-carrier protein] reductase I: HMPREF0669_01720.
* Propanoyl-CoA <=> Propanoyl phosphate. Propanoyl-CoA + Orthophosphate <=> Propanoyl phosphate + CoA (R00921, EC 2.3.1.8). Catalysed by phosphate acetyltransferase: HMPREF0669_01038.
* Fumarate <=> L-Aspartate. L-Aspartate <=> Fumarate + Ammonia (R00490, EC 4.3.1.1). Catalysed by aspartate ammonia-lyase: HMPREF0669_01209.
* L-Glutamate <=> L-Glutamine. L-Glutamine + H2O <=> L-Glutamate + Ammonia (R00256, EC 6.3.5.5). Catalysed by carbamoyl-phosphate synthase large subunit: HMPREF0669_01569; carbamoyl-phosphate synthase small subunit: HMPREF0669_01570.
* L-Glutamate <=> D-Glutamate (R00260, EC 5.1.1.3). Catalysed by glutamate racemase: HMPREF0669_00720.
* (4R)-4-Hydroxy-2-oxoglutarate <=> L-erythro-4-Hydroxyglutamate. L-erythro-4-Hydroxyglutamate + 2-Oxoglutarate <=> (4R)-4-Hydroxy-2-oxoglutarate + L-Glutamate (R05052, EC 2.6.1.1). Catalysed by aspartate aminotransferase: HMPREF0669_00355, HMPREF0669_01123.
* Pyridoxine <=> Pyridoxine phosphate. ATP + Pyridoxine <=> ADP + Pyridoxine phosphate (R01909, EC 2.7.1.35). Catalysed by pyridoxine kinase: HMPREF0669_00693.
* Ammonia <=> Hydroxylamine. Ammonia + NAD+ + H2O <=> Hydroxylamine + NADH + H+ (R00143, EC 1.7.99.1). Catalysed by hydroxylamine reductase: HMPREF0669_00891.
* Acetate <=> Acetyl adenylate. ATP + Acetate <=> Diphosphate + Acetyl adenylate (R00316, EC 6.2.1.1). Catalysed by acetyl-CoA synthetase: HMPREF0669_00675.
* Acetyl adenylate <=> Acetyl-CoA. Acetyl adenylate + CoA <=> AMP + Acetyl-CoA (R00236, EC 6.2.1.1). Catalysed by acetyl-CoA synthetase: HMPREF0669_00675.
* alpha-D-Ribose 1,2-cyclic phosphate 5-phosphate <=> D-Ribose 1,5-bisphosphate. alpha-D-Ribose 1,2-cyclic phosphate 5-phosphate + H2O <=> D-Ribose 1,5-bisphosphate (R10205, EC 3.1.4.55). Catalysed by phosphoribosyl 1,2-cyclic phosphate phosphodiesterase: HMPREF0669_01655.
* Pyruvate <=> Acetyl-CoA. Acetyl-CoA + Formate <=> CoA + Pyruvate (R00212, EC 2.3.1.54). Catalysed by formate C-acetyltransferase: HMPREF0669_00033.
* Pyruvate <=> (R)-Lactate. (R)-Lactate + NAD+ <=> Pyruvate + NADH + H+ (R00704, EC 1.1.1.28). Catalysed by D-lactate dehydrogenase: HMPREF0669_01216.
* L-Cysteate <=> 3-Sulfopyruvate. L-Cysteate + 2-Oxoglutarate <=> 3-Sulfopyruvate + L-Glutamate (R02433, EC 2.6.1.1). Catalysed by aspartate aminotransferase: HMPREF0669_00355, HMPREF0669_01123.
* D-Alanine <=> D-Alanyl-D-alanine. ATP + 2 D-Alanine <=> ADP + Orthophosphate + D-Alanyl-D-alanine (R01150, EC 6.3.2.4). Catalysed by D-alanine-D-alanine ligase: HMPREF0669_01055.
* 3-Sulfinylpyruvate <=> 3-Sulfino-L-alanine. 3-Sulfino-L-alanine + 2-Oxoglutarate <=> 3-Sulfinylpyruvate + L-Glutamate (R02619, EC 2.6.1.1). Catalysed by aspartate aminotransferase: HMPREF0669_00355, HMPREF0669_01123.
* Mercaptopyruvate <=> L-Cysteine. L-Cysteine + 2-Oxoglutarate <=> Mercaptopyruvate + Glutamate (R00896, EC 2.6.1.1). Catalysed by aspartate aminotransferase: HMPREF0669_00355, HMPREF0669_01123.
* Phosphoenolpyruvate <=> Pyruvate. Nucleoside triphosphate + Pyruvate <=> NDP + Phosphoenolpyruvate (R02320, EC 2.7.1.40). Catalysed by pyruvate kinase: HMPREF0669_00073.
* Glyoxylate <=> Glycolate. Glycolate + NAD+ <=> Glyoxylate + NADH + H+ (R00717, EC 1.1.1.29). Catalysed by glycerate dehydrogenase: HMPREF0669_01294.
* D-Fructose 6-phosphate <=> D-Fructose 1,6-bisphosphate. Diphosphate + D-Fructose 6-phosphate <=> Orthophosphate + D-Fructose 1,6-bisphosphate (R00764, EC 2.7.1.90). Catalysed by diphosphate-dependent phosphofructokinase: HMPREF0669_00083.
* GTP <=> Guanosine 3'-diphosphate 5'-triphosphate. ATP + GTP <=> AMP + Guanosine 3'-diphosphate 5'-triphosphate (R00429, EC 2.7.6.5). Catalysed by GTP diphosphokinase / guanosine-3',5'-bis(diphosphate) 3'-diphosphatase: HMPREF0669_00600, HMPREF0669_01232.
* Guanosine 3',5'-bis(diphosphate) <=> GDP. Guanosine 3',5'-bis(diphosphate) + H2O <=> GDP + Diphosphate (R00336, EC 3.1.7.2). Catalysed by GTP diphosphokinase / guanosine-3',5'-bis(diphosphate) 3'-diphosphatase: HMPREF0669_00600, HMPREF0669_01232.
* GDP <=> GTP. GTP + Pyruvate <=> GDP + Phosphoenolpyruvate (R00430, EC 2.7.1.40). Catalysed by pyruvate kinase: HMPREF0669_00073.
* GTP <=> 3',5'-Cyclic GMP. GTP <=> 3',5'-Cyclic GMP + Diphosphate (R00434, EC 4.6.1.1). Catalysed by adenylate cyclase: HMPREF0669_01447.
* Guanine <=> GMP. GMP + Diphosphate <=> Guanine + 5-Phospho-alpha-D-ribose 1-diphosphate (R01229, EC 2.4.2.22, 2.4.2.8). Catalysed by hypoxanthine phosphoribosyltransferase: HMPREF0669_01106; xanthine phosphoribosyltransferase: HMPREF0669_01580.
* Xanthine <=> Xanthosine 5'-phosphate. Xanthosine 5'-phosphate + Diphosphate <=> Xanthine + 5-Phospho-alpha-D-ribose 1-diphosphate (R02142, EC 2.4.2.22, 2.4.2.8). Catalysed by hypoxanthine phosphoribosyltransferase: HMPREF0669_01106; xanthine phosphoribosyltransferase: HMPREF0669_01580.
* Xanthosine 5'-phosphate <=> Xanthosine. Xanthosine 5'-phosphate + H2O <=> Xanthosine + Orthophosphate (R02719, EC 3.1.3.5). Catalysed by 5'-nucleotidase: HMPREF0669_01479; 5'/3'-nucleotidase: HMPREF0669_01936.
* Xanthosine <=> Xanthine. Xanthosine + Orthophosphate <=> Xanthine + alpha-D-Ribose 1-phosphate (R02297, EC 2.4.2.1). Catalysed by purine-nucleoside phosphorylase: HMPREF0669_01603.
* dGTP <=> dGMP. dGTP + H2O <=> dGMP + Diphosphate (R01855, EC 3.6.1.-). Catalysed by XTP/dITP diphosphohydrolase: HMPREF0669_01374.
* dGTP <=> Deoxyguanosine. dGTP + H2O <=> Deoxyguanosine + Triphosphate (R01856, EC 3.1.5.1). Catalysed by dGTPase: HMPREF0669_01431.
* Deoxyguanosine <=> dGMP. dGMP + H2O <=> Deoxyguanosine + Orthophosphate (R01968, EC 3.1.3.5). Catalysed by 5'-nucleotidase: HMPREF0669_01479; 5'/3'-nucleotidase: HMPREF0669_01936.
* Deoxyguanosine <=> Guanine. Deoxyguanosine + Orthophosphate <=> Guanine + 2-Deoxy-D-ribose 1-phosphate (R01969, EC 2.4.2.1). Catalysed by purine-nucleoside phosphorylase: HMPREF0669_01603.
* GTP <=> dGTP. GTP + Formate <=> dGTP + CO2 + H2O (R11633, EC 1.1.98.6). Catalysed by ribonucleoside-triphosphate reductase (formate): HMPREF0669_00987.
* Dihydrofolate <=> Folate. Dihydrofolate + NAD+ <=> Folate + NADH + H+ (R02235, EC 1.5.1.3). Catalysed by dihydrofolate reductase: HMPREF0669_01881.
* Folate <=> Tetrahydrofolate. Tetrahydrofolate + 2 NAD+ <=> Folate + 2 NADH + 2 H+ (R00937, EC 1.5.1.3). Catalysed by dihydrofolate reductase: HMPREF0669_01881.
* Folinic acid <=> 5,10-Methenyltetrahydrofolate. ATP + Folinic acid + H+ <=> ADP + Orthophosphate + 5,10-Methenyltetrahydrofolate (R02301, EC 6.3.3.2). Catalysed by 5-formyltetrahydrofolate cyclo-ligase: HMPREF0669_01159.
* Tetrahydrofolate <=> 10-Formyltetrahydrofolate. L-Methionyl-tRNA + 10-Formyltetrahydrofolate <=> Tetrahydrofolate + N-Formylmethionyl-tRNA (R03940, EC 2.1.2.9). Catalysed by methionyl-tRNA formyltransferase: HMPREF0669_00430.
* Folate <=> Tetrahydrofolate. Tetrahydrofolate + 2 NADP+ <=> Folate + 2 NADPH + 2 H+ (R00940, EC 1.5.1.3). Catalysed by dihydrofolate reductase: HMPREF0669_01881.
* Dihydrofolate <=> Folate. Dihydrofolate + NADP+ <=> Folate + NADPH + H+ (R02236, EC 1.5.1.3). Catalysed by dihydrofolate reductase: HMPREF0669_01881.
* Adenosine <=> Adenine. Adenosine + Orthophosphate <=> Adenine + alpha-D-Ribose 1-phosphate (R01561, EC 2.4.2.1). Catalysed by purine-nucleoside phosphorylase: HMPREF0669_01603; purine-nucleoside/S-methyl-5'-thioadenosine phosphorylase / adenosine deaminase: HMPREF0669_01109.
* AMP <=> Adenine. AMP + Diphosphate <=> Adenine + 5-Phospho-alpha-D-ribose 1-diphosphate (R00190, EC 2.4.2.7). Catalysed by adenine phosphoribosyltransferase: HMPREF0669_00935.
* ATP <=> 3',5'-Cyclic AMP. ATP <=> 3',5'-Cyclic AMP + Diphosphate (R00089, EC 4.6.1.1). Catalysed by adenylate cyclase: HMPREF0669_01447.
* dATP <=> dADP. dATP + Pyruvate <=> dADP + Phosphoenolpyruvate (R01138, EC 2.7.1.40). Catalysed by pyruvate kinase: HMPREF0669_00073.
* dADP <=> dAMP. ATP + dAMP <=> ADP + dADP (R01547, EC 2.7.4.3). Catalysed by adenylate kinase: HMPREF0669_01107.
* dAMP <=> Deoxyadenosine. dAMP + H2O <=> Deoxyadenosine + Orthophosphate (R02088, EC 3.1.3.5). Catalysed by 5'-nucleotidase: HMPREF0669_01479; 5'/3'-nucleotidase: HMPREF0669_01936.
* Deoxyadenosine <=> Adenine. Deoxyadenosine + Orthophosphate <=> Adenine + 2-Deoxy-D-ribose 1-phosphate (R02557, EC 2.4.2.1). Catalysed by purine-nucleoside phosphorylase: HMPREF0669_01603.
* ATP <=> dATP. ATP + Formate <=> dATP + CO2 + H2O (R11634, EC 1.1.98.6). Catalysed by ribonucleoside-triphosphate reductase (formate): HMPREF0669_00987.
* L-Methionine <=> L-Methionine S-oxide. L-Methionine + Thioredoxin disulfide + H2O <=> L-Methionine S-oxide + Thioredoxin (R02025, EC 1.8.4.14). Catalysed by L-methionine (R)-S-oxide reductase: HMPREF0669_01290.
* 1-(5'-Phosphoribosyl)-5-amino-4-imidazolecarboxamide <=> 5-Amino-4-imidazolecarboxyamide. 1-(5'-Phosphoribosyl)-5-amino-4-imidazolecarboxamide + Diphosphate <=> 5-Amino-4-imidazolecarboxyamide + 5-Phospho-alpha-D-ribose 1-diphosphate (R04378, EC 2.4.2.7). Catalysed by adenine phosphoribosyltransferase: HMPREF0669_00935.
* Hypoxanthine <=> Deoxyinosine. Deoxyinosine + Orthophosphate <=> Hypoxanthine + 2-Deoxy-D-ribose 1-phosphate (R02748, EC 2.4.2.1). Catalysed by purine-nucleoside phosphorylase: HMPREF0669_01603.
* IMP <=> Hypoxanthine. IMP + Diphosphate <=> Hypoxanthine + 5-Phospho-alpha-D-ribose 1-diphosphate (R01132, EC 2.4.2.8). Catalysed by hypoxanthine phosphoribosyltransferase: HMPREF0669_01106.
* Dimethylallyl diphosphate <=> tRNA containing 6-isopentenyladenosine. Dimethylallyl diphosphate + tRNA adenine <=> Diphosphate + tRNA containing 6-isopentenyladenosine (R01122, EC 2.5.1.75). Catalysed by tRNA dimethylallyltransferase: HMPREF0669_00384, HMPREF0669_00491.
* 2-Oxobutanoate <=> Propanoyl-CoA. 2-Oxobutanoate + CoA <=> Propanoyl-CoA + Formate (R06987, EC 2.3.1.54). Catalysed by formate C-acetyltransferase: HMPREF0669_00033.
* D-Fructose 1-phosphate <=> Glycerone phosphate. D-Fructose 1-phosphate <=> Glycerone phosphate + D-Glyceraldehyde (R02568, EC 4.1.2.13). Catalysed by fructose-bisphosphate aldolase, class II: HMPREF0669_01092.
* alpha-D-Glucose <=> beta-D-Glucose (R01602, EC 5.1.3.3). Catalysed by aldose 1-epimerase: HMPREF0669_00313.
* beta-D-Glucose <=> beta-D-Glucose 6-phosphate. ATP + beta-D-Glucose <=> ADP + beta-D-Glucose 6-phosphate (R01600, EC 2.7.1.2). Catalysed by glucokinase: HMPREF0669_01079, HMPREF0669_01615.
* alpha-D-Glucose <=> Dextrin. Dextrin + H2O <=> D-Glucose + Dextrin (R01791, EC 3.2.1.3). Catalysed by glucan 1,4-alpha-glucosidase: HMPREF0669_00771.
* CTP <=> CMP. CTP + H2O <=> CMP + Diphosphate (R00515, EC 3.6.1.-). Catalysed by nucleoside triphosphate pyrophosphatase: HMPREF0669_00481.
* CMP <=> Cytidine. CMP + H2O <=> Cytidine + Orthophosphate (R00511, EC 3.1.3.5). Catalysed by 5'-nucleotidase: HMPREF0669_01479; 5'/3'-nucleotidase: HMPREF0669_01936.
* Cytidine <=> Uridine. Cytidine + H2O <=> Uridine + Ammonia (R01878, EC 3.5.4.5). Catalysed by cytidine deaminase: HMPREF0669_00461.
* CMP <=> Cytidine. ATP + Cytidine <=> ADP + CMP (R00513, EC 2.7.1.48). Catalysed by uridine kinase: HMPREF0669_00170, HMPREF0669_00694.
* CMP <=> Cytidine. UTP + Cytidine <=> UDP + CMP (R00516). Catalysed by uridine kinase: HMPREF0669_00170, HMPREF0669_00694.
* CMP <=> Cytidine. GTP + Cytidine <=> GDP + CMP (R00517, EC 2.7.1.48). Catalysed by uridine kinase: HMPREF0669_00170, HMPREF0669_00694.
* CMP <=> Cytidine. dATP + Cytidine <=> dADP + CMP (R01548). Catalysed by uridine kinase: HMPREF0669_00170, HMPREF0669_00694.
* CMP <=> Cytidine. dGTP + Cytidine <=> dGDP + CMP (R02091). Catalysed by uridine kinase: HMPREF0669_00170, HMPREF0669_00694.
* CMP <=> Cytidine. dCTP + Cytidine <=> dCDP + CMP (R02371). Catalysed by uridine kinase: HMPREF0669_00170, HMPREF0669_00694.
* CMP <=> Cytidine. dUTP + Cytidine <=> dUDP + CMP (R02372). Catalysed by uridine kinase: HMPREF0669_00170, HMPREF0669_00694.
* CDP <=> CMP. ATP + CMP <=> ADP + CDP (R00512, EC 2.7.4.25). Catalysed by CMP/dCMP kinase: HMPREF0669_01579.
* dUMP <=> dCMP. dCMP + H2O <=> dUMP + Ammonia (R01663, EC 3.5.4.12). Catalysed by dCMP deaminase: HMPREF0669_01161.
* dUTP <=> UTP. UTP + Formate <=> dUTP + CO2 + H2O (R11635, EC 1.1.98.6). Catalysed by ribonucleoside-triphosphate reductase (formate): HMPREF0669_00987.
* CTP <=> dCTP. CTP + Formate <=> dCTP + CO2 + H2O (R11636, EC 1.1.98.6). Catalysed by ribonucleoside-triphosphate reductase (formate): HMPREF0669_00987.
* L-Serine <=> 5,10-Methylenetetrahydromethanopterin. L-Serine + 5,6,7,8-Tetrahydromethanopterin <=> 5,10-Methylenetetrahydromethanopterin + Glycine + H2O (R09099, EC 2.1.2.1). Catalysed by glycine hydroxymethyltransferase: HMPREF0669_00321.
* N-Acetyl-D-glucosamine <=> N-Acetyl-D-mannosamine (R01207, EC 5.1.3.8). Catalysed by N-acylglucosamine 2-epimerase: HMPREF0669_00715.
* Chitobiose <=> N-Acetyl-D-glucosamine. Chitobiose + H2O <=> 2 N-Acetyl-D-glucosamine (R00022, EC 3.2.1.52). Catalysed by hexosaminidase: HMPREF0669_00577, HMPREF0669_00654, HMPREF0669_00835, HMPREF0669_01068, HMPREF0669_01192, HMPREF0669_01749.
* alpha-D-Ribose 1-phosphate <=> D-Ribose 5-phosphate (R01057, EC 5.4.2.2). Catalysed by phosphoglucomutase: HMPREF0669_00354.
